One subsystem of KBase model GCF_000012865.1, a genome-scale metabolic model of Carboxydothermus hydrogenoformans Z-2901: 32 reactions and 23 genes.
The model file names no subsystems; reactions are grouped by the subsystem or pathway that their identifiers have in BiGG, VMH, KEGG or MetaCyc, so a group may be only a fragment of its pathway.

1. Uroporphyrinogen I carboxy-lyase, EC 4.1.1.37
   4 H+ + UroporphyrinogenI <-> 4 CO2 + CoproporphyrinogenI  (cytosol)
   Genes: CHY_RS02175

2. S-Adenosyl-L-methionine:precorrin-4 C20-methyltransferase, EC 2.1.1.130
   S-Adenosyl-L-methionine + Precorrin 2 <-> S-Adenosyl-homocysteine + H+ + Precorrin 3A  (cytosol)
   Genes: CHY_RS03455

3. cobalt-precorrin-4 methyltransferase, EC 2.1.1.133
   S-Adenosyl-L-methionine + Cobalt-precorrin 4 <-> S-Adenosyl-homocysteine + H+ + Cobalt-precorrin 5  (cytosol)
   Genes: CHY_RS03460

4. S-adenosyl-L-methionine:precorrin-4 C11 methyltransferase, EC 2.1.1.133
   S-Adenosyl-L-methionine + Precorrin 4 <-> S-Adenosyl-homocysteine + H+ + Precorrin 5  (cytosol)
   Genes: CHY_RS03460

5. S-Adenosyl-L-methionine:precorrin-3B C17-methyltransferase, EC 2.1.1.131
   S-Adenosyl-L-methionine + Precorrin 3B <-> S-Adenosyl-homocysteine + 2 H+ + Precorrin 4  (cytosol)
   Genes: CHY_RS03470

6. precorrin-3B C17-methyltransferase, EC 2.1.1.131
   S-Adenosyl-L-methionine + Cobalt-precorrin 3 <-> S-Adenosyl-homocysteine + Cobalt-precorrin 4  (cytosol)
   Genes: CHY_RS03470

7. ATP:cob(I)yrinic acid-a,c-diamide Cobeta-adenosyltransferase, EC 2.5.1.17
   ATP + H+ + Cob(I)yrinate diamide <-> Triphosphate + Adenosyl cobyrinate diamide  (cytosol)
   Genes: CHY_RS02555 and CHY_RS12115

8. ATP:cobinamide Cobeta-adenosyltransferase, EC 2.5.1.17
   ATP + H+ + Cobinamide <-> Triphosphate + Adenosyl cobinamide  (cytosol)
   Genes: CHY_RS02555 and CHY_RS12115

9. Adenosyl cobinamide kinase, EC 2.7.1.156
   ATP + Adenosyl cobinamide <-> ADP + H+ + Adenosyl cobinamide phosphate  (cytosol)
   Genes: CHY_RS03490

10. adenosylcobyric acid:(R)-1-aminopropan-2-yl phosphate ligase, EC 6.3.1.10
   ATP + (R)-1-Aminopropan-2-yl phosphate + Adenosylcobyric acid <-> ADP + Phosphate + H+ + Adenosyl cobinamide phosphate  (cytosol)
   Genes: CHY_RS03500

11. Adenosyl cobinamide phosphate guanyltransferase, EC 2.7.7.62
   GTP + Adenosyl cobinamide phosphate <-> PPi + H+ + Adenosylcobinamide-GDP  (cytosol)
   Genes: CHY_RS03490

12. Adenosylcobalamin 5'-phosphate synthase, EC 2.7.8.26
   alpha-Ribazole + Adenosylcobinamide-GDP <-> H+ + GMP + Calomide  (cytosol)
   Genes: CHY_RS03545

13. rxn04413, EC 2.7.1.156
   GTP + Adenosyl cobinamide <-> GDP + H+ + Adenosyl cobinamide phosphate  (cytosol)
   Genes: CHY_RS03490

14. adenosylcobyric acid:(R)-1-aminopropan-2-ol ligase (ADP-forming), EC 6.3.1.10
   ATP + 1-Aminopropan-2-ol + Adenosylcobyric acid <-> ADP + Phosphate + H+ + Adenosyl cobinamide  (cytosol)
   Genes: CHY_RS03500

15. adenosylcobyric acid synthase (glutamine-hydrolysing), EC 6.3.5.10
   4 H2O + 4 ATP + 4 L-Glutamine + Adenosyl cobyrinate diamide <-> 4 ADP + 4 Phosphate + 4 L-Glutamate + 4 H+ + Adenosylcobyric acid  (cytosol)
   Genes: CHY_RS03495

16. L-Glutamate:tRNA(Glu) ligase (AMP-forming), EC 6.1.1.17, 6.1.1.24
   ATP + L-Glutamate + tRNA-Glu -> PPi + AMP + H+ + L-Glutamyl-tRNA-Glu  (cytosol)
   Genes: CHY_RS10850

17. L-glutamate-semialdehyde: NADP+ oxidoreductase(L-glutamyl-tRNA(Glu)-forming), EC 1.2.1.70
   NADPH + H+ + L-Glutamyl-tRNA-Glu <-> NADP + L-Glutamate1-semialdehyde + tRNA-Glu  (cytosol)
   Genes: CHY_RS05605

18. (S)-4-Amino-5-oxopentanoate 4,5-aminomutase, EC 5.4.3.8
   5-Aminolevulinate <-> L-Glutamate1-semialdehyde  (cytosol)
   Genes: CHY_RS05630

19. 5-aminolevulinate hydro-lyase (adding 5-aminolevulinate and cyclizing; porphobilinogen-forming), EC 4.2.1.24
   2 5-Aminolevulinate -> 2 H2O + H+ + Porphobilinogen  (cytosol)
   Genes: CHY_RS05620

20. porphobilinogen:(4-[2-carboxyethyl]-3-[carboxymethyl]pyrrol-2-yl)methyltransferase (hydrolysing), EC 2.5.1.61, 4.3.1.8
   H2O + 4 Porphobilinogen -> 4 NH3 + Hydroxymethylbilane  (cytosol)
   Genes: CHY_RS05610

21. Hydroxymethylbilane hydro-lyase(cyclizing), EC 4.2.1.75
   Hydroxymethylbilane <-> H2O + UroporphyrinogenIII  (cytosol)
   Genes: CHY_RS11175 and CHY_RS05615

22. Uroporphyrinogen-III carboxy-lyase, EC 4.1.1.37
   4 H+ + UroporphyrinogenIII <-> 4 CO2 + CoproporphyrinogenIII  (cytosol)
   Genes: CHY_RS02175

23. Coproporphyrinogen:oxygen oxidoreductase(decarboxylating), EC 1.3.3.3
   O2 + 2 H+ + CoproporphyrinogenIII <-> 2 H2O + 2 CO2 + ProtoporphyrinogenIX  (cytosol)
   Genes: CHY_RS01840

24. Protoporphyrinogen-IX:oxygen oxidoreductase, EC 1.3.3.4
   3 O2 + 2 ProtoporphyrinogenIX <-> 6 H2O + 2 Protoporphyrin  (cytosol)
   Genes: CHY_RS02165

25. protoheme ferro-lyase (protoporphyrin-forming), EC 4.99.1.1
   Protoporphyrin + Fe2+ <-> Heme + 2 H+  (cytosol)
   Genes: CHY_RS02170

26. L-threonine-O-3-phosphate carboxy-lyase, EC 4.1.1.81
   H+ + L-Threonine phosphate -> CO2 + (R)-1-Aminopropan-2-yl phosphate  (cytosol)
   Genes: CHY_RS03515

27. precorrin-8X methylmutase, EC 5.4.1.2, 5.4.99.60
   2 H+ + Cobalt-precorrin 8 <-> Cobyrinate  (cytosol)
   Genes: CHY_RS03485

28. Nicotinate-nucleotide:dimethylbenzimidazole phospho-D-ribosyltransferase, EC 2.4.2.21
   Nicotinate ribonucleotide + Dimethylbenzimidazole <-> H+ + Niacin + alpha-Ribazole 5'-phosphate  (cytosol)
   Genes: CHY_RS02160

29. alpha-ribazole 5-phosphate phosphatase, EC 3.1.3.73
   H2O + alpha-Ribazole 5'-phosphate -> Phosphate + alpha-Ribazole  (cytosol)

30. Precorrin 8X 11,12-methylmutase, EC 5.4.1.2, 5.4.99.61
   3 H+ + Precorrin 8 <-> Hydrogenobyrinate  (cytosol)
   Genes: CHY_RS03485

31. S-Adenosyl-L-methionine:uroporphyrin-III C-methyltransferase, EC 1.3.1.76
   NAD + Precorrin 2 -> NADH + 2 H+ + Sirohydrochlorin  (cytosol)

32. S-Adenosyl-L-methionine:uroporphyrin-III C-methyltransferase, EC 4.99.1.4
   Sirohydrochlorin + Fe2+ -> 2 H+ + Siroheme  (cytosol)

Subsystem: Porphyrin and chlorophyll metabolism